protocatechuate degradation I (meta-cleavage pathway) in Enterobacter hormaechei
Subsystem of Enterobacter-Hormaechei (paromita98/RECONSTRUCTION-OF-GENOME-SCALE-METABOLIC-MODEL), a genome-scale metabolic model of Enterobacter hormaechei. It holds 3 reactions and 11 genes.

1. oxaloacetate carboxy-lyase (pyruvate-forming), EC 1.1.1.38
   H+ + Oxaloacetate → CO2 + Pyruvate  (cytosol)
   Genes: NZ_CP035385_1_2419401_2421095 or NZ_CP035385_1_2836616_2835981 or NZ_CP035385_1_3387697_3386489
   KEGG R00217; MetaNetX MNXR102097

2. D-4-Hydroxy-2-oxoglutarate glyoxylate-lyase, EC 4.1.2.55, 4.1.2.14
   (2R)-2-hydroxy-4-oxopentanedioate ⇌ Pyruvate + Glyoxalate  (cytosol)
   Genes: NZ_CP035385_1_2836616_2835981

3. 5-carboxymethyl-2-hydroxymuconic-semialdehyde:NAD+ oxidoreductase, EC 1.2.1.60
   H2O + NAD + 5-Carboxymethyl-2-hydroxymuconic semialdehyde ⇌ 2 H+ + NADH + 5-Carboxymethyl-2-hydroxymuconate  (cytosol)
   Genes: NZ_CP035385_1_1187028_1185559 or NZ_CP035385_1_2208877_2210373 or NZ_CP035385_1_2261572_2263008 or NZ_CP035385_1_2487326_2485905 or NZ_CP035385_1_3870163_3868730 or NZ_CP035385_1_4301117_4299681 or NZ_CP035385_1_4646031_4644496 or NZ_CP035385_1_590635_589244
   KEGG R04418; MetaNetX MNXR94997

Genes: NZ_CP035385_1_2419401_2421095, NZ_CP035385_1_2836616_2835981, NZ_CP035385_1_3387697_3386489, NZ_CP035385_1_1187028_1185559, NZ_CP035385_1_2208877_2210373, NZ_CP035385_1_2261572_2263008, NZ_CP035385_1_2487326_2485905, NZ_CP035385_1_3870163_3868730, NZ_CP035385_1_4301117_4299681, NZ_CP035385_1_4646031_4644496, NZ_CP035385_1_590635_589244